One subsystem of Staphylococcus aureus subsp. aureus COL (ModelSEED/ProjectNotebooks), a genome-scale metabolic model of Staphylococcus aureus subsp. aureus COL: 3 reactions and 4 genes.
The model file names no subsystems; reactions are grouped by the subsystem or pathway that their identifiers have in BiGG, VMH, KEGG or MetaCyc, so a group may be only a fragment of its pathway.

- D-fructose-1-phosphate <=> D-Glyceraldehyde + Glycerone-phosphate in the cytosol. D-Fructose 1-phosphate D-glyceraldehyde-3-phosphate-lyase (EC 4.1.2.13), encoded by peg_2123.
- D-fructose-1-phosphate + ATP <=> D-fructose-1,6-bisphosphate + ADP in the cytosol. ATP:D-fructose-1-phosphate 6-phosphotransferase (EC 2.7.1.56), encoded by peg_2212 or peg_249.
- D-mannose-6-phosphate <=> D-Mannose1-phosphate in the cytosol. D-Mannose 6-phosphate 1,6-phosphomutase (EC 5.4.2.8), encoded by peg_2551.

Genes: peg_2123, peg_2212, peg_249, peg_2551

Subsystem: Fructose and mannose metabolism